Secondary bile acid biosynthesis - Brucella sp. 09RB8471
KEGG pathway brj00121
Organism: Brucella sp. 09RB8471 (Prokaryotes > Bacteria > Alphaproteobacteria > Brucella)
Genes are placed on KEGG's reference pathway by orthology. The organism may not use every step.
Class: Metabolism > Lipid metabolism

Genes
* BKD03_14560: choloylglycine hydrolase [K01442; EC 3.5.1.24]
* BKD03_13710: 2-deoxy-D-gluconate 3-dehydrogenase [K00076; EC 1.1.1.159]
* BKD03_13715: 7-alpha-hydroxysteroid dehydrogenase [K00076; EC 1.1.1.159]
